Nicotinate and nicotinamide metabolism in Chlamydomonas reinhardtii
Subsystem of iCre1355_auto (pramotec/GSMN_chlamy), a genome-scale metabolic model of Chlamydomonas reinhardtii. It holds 20 reactions and 24 genes.

reaction | equation | compartment | EC | gene rule | PMID
ATP:nicotinamide-nucleotide adenylyltransferase, nucleus | ATP + Nicotinate D-ribonucleotide + H+ ⇌ Diphosphate + Deamino-NAD+ | nucleus | - | Cre14.g626950.t1.1 | -
ATP:nicotinamide-nucleotide adenylyltransferase, nucleus | ATP + Nicotinamide mononucleotide + 2 H+ ⇌ Diphosphate + NAD+ | nucleus | 2.7.7.1, 2.7.7.18 | Cre14.g626950.t1.1 | -
NADPH:NAD+ oxidoreductase | NADPH + NAD+ ⇌ NADP+ + NADH | mitochondria | 1.6.1.1, 1.6.1.2, 1.6.1.3 | Cre01.g054500.t1.2 | -
ATP:NAD+ 2'-phosphotransferase | ATP + NAD+ → ADP + NADP+ + H+ | cytosol | - | Cre12.g560600.t1.1 or Cre07.g322950.t1.2 or Cre10.g431650.t1.2 | -
deamido-NAD+:L-glutamine amido-ligase (AMP-forming), chloroplast | ATP + Deamino-NAD+ + L-Glutamine + H2O → AMP + Diphosphate + NAD+ + L-Glutamate + 2 H+ | chloroplast | 6.3.5.1 | Cre10.g435250.t1.1 | -
NADP+ 2'-phosphohydrolase | Phosphate + NAD+ → NADP+ + H2O | cytosol | - | - | -
NAD+ phosphohydrolase | NAD+ + H2O → AMP + Nicotinamide mononucleotide + 3 H+ | cytosol | 3.6.1.22, 3.6.1.9 | Cre03.g184400.t1.2 | -
ATP:nicotinamide-nucleotide adenylyltransferase | ATP + Nicotinamide mononucleotide + 2 H+ ⇌ Diphosphate + NAD+ | cytosol | 2.7.7.1, 2.7.7.18 | Cre14.g626950.t1.1 | -
nicotinamide phosphoribosyltransferase | Nicotinamide mononucleotide + Diphosphate ⇌ Nicotinamide + 5-Phospho-alpha-D-ribose 1-diphosphate | cytosol | 2.4.2.12 | Cre03.g188800.t1.1 | -
nicotinamide amidohydrolase | Nicotinamide + H2O → Nicotinate + Ammonium | cytosol | - | Cre10.g448500.t1.1 or Cre02.g081350.t1.1 | -
nicotinamide ribonucleotide phosphohydrolase | Nicotinamide mononucleotide + H2O → N-Ribosylnicotinamide + Phosphate | cytosol | - | Cre03.g180450.t1.2 or Cre03.g180550.t1.2 or Cre03.g180600.t1.1 | -
L-aspartate:oxygen oxidoreductase | L-Aspartate + O2 → Iminoaspartate + Hydrogen peroxide + H+ | mitochondria | - | Cre12.g528450.t1.2 | -
quinolinate synthase | Dihydroxyacetone phosphate + Iminoaspartate → 2 H2O + Phosphate + Quinolinate | mitochondria | 2.5.1.72 | Cre06.g251450.t1.1 | -
nicotinate-nucleotide diphosphorylase (carboxylating) | 2 H+ + 5-Phospho-alpha-D-ribose 1-diphosphate + Quinolinate → CO2 + Nicotinate D-ribonucleotide + Diphosphate | mitochondria | 2.4.2.19 | Cre02.g141200.t1.2 | -
ATP:nicotinamide-nucleotide adenylyltransferase | ATP + Nicotinate D-ribonucleotide + H+ ⇌ Diphosphate + Deamino-NAD+ | cytosol | - | Cre14.g626950.t1.1 | -
deamido-NAD+:L-glutamine amido-ligase (AMP-forming) | ATP + Deamino-NAD+ + L-Glutamine + H2O → AMP + Diphosphate + NAD+ + L-Glutamate + H+ | cytosol | - | Cre10.g435250.t1.1 | -
deamino-NAD+ nucleotidohydrolase | Deamino-NAD+ + H2O → AMP + Nicotinate D-ribonucleotide + 2 H+ | cytosol | - | Cre16.g658075.t1.1 or Cre03.g189450.t1.2 or Cre03.g189500.t1.2 or Cre08.g367800.t1.2 or Cre06.g285200.t1.1 or Cre08.g373550.t1.2 or Cre02.g106500.t1.2 or Cre03.g184400.t1.2 or Cre09.g396900.t1.2 | -
nicotinate D-ribonucleotide phosphohydrolase | Nicotinate D-ribonucleotide + H2O ⇌ Nicotinate D-ribonucleoside + Phosphate | cytosol | - | Cre03.g180450.t1.2 or Cre03.g180550.t1.2 or Cre03.g180600.t1.1 | -
nicotinate D-ribonucleotide synthase (ATP) | Nicotinate D-ribonucleoside + ATP → Nicotinate D-ribonucleotide + ADP + H+ | cytosol | - | - | -
deamido-NAD+:ammonia ligase (AMP-forming) | ATP + Deamino-NAD+ + Ammonium → AMP + Diphosphate + NAD+ + H+ | cytosol | 6.3.1.5, 6.3.5.1 | Cre10.g435250.t1.1 | -